AGORA2 Escherichia coli str K 12 substr MG1655star: Urea cycle
Organism: Escherichia coli str K 12 substr MG1655star
7 reactions and 11 genes.

reaction | equation | compartment | EC | gene rule | PMID
N-acetylglutamate synthase | Acetyl-CoA + L-glutamate → N-acetyl-L-glutamate(2-) + CoA + H+ | cytosol | 2.3.1.1 | 879462.4.2850_1.peg | -
Acetylornithine deacetylase, reversible | N(2)-acetyl-L-ornithine + H2O ⇌ Acetate + Ornithine | cytosol | 3.5.1.14, 3.5.1.16 | 879462.4.1309.peg or 879462.4.1769_10.peg or 879462.4.2690.peg or 879462.4.3386.peg | -
ornithine carbamoyltransferase | Carbamoyl phosphate + Ornithine ⇌ L-citrulline + H+ + phosphate | cytosol | 2.1.3.3 | 879462.4.268_21.peg or 879462.4.269_21.peg or 879462.4.4293_21.peg | -
Ornithine Decarboxylase | H+ + Ornithine → CO2 + Putrescine | cytosol | 4.1.1.17 | TAGB_RS14925 | -
Spermidine Synthase | S-Adenosylmethioninamine + Putrescine → 5-Methylthioadenosine + H+ + Spermidine | cytosol | 2.5.1.16 | TAGB_RS00570 | -
N-acetyl-g-glutamyl-phosphate reductase | 2-acetamido-5-oxopentanoate + NADP+ + phosphate ⇌ N-acetyl-L-gamma-glutamyl phosphate(3-) + H+ + NADPH | cytosol | 1.2.1.38 | 879462.4.3996.peg | -
L-Glutamate 5-Semialdehyde Dehydratase (Spontaneous) | L-Glutamate 5-semialdehyde → 1-Pyrroline-5-carboxylate + H2O + H+ | cytosol | - | - | -